Metabolic pathways - Adhaeribacter swui (part 2 of 7)
KEGG pathway aswu01100
Organism: Adhaeribacter swui (Prokaryotes > Bacteria > Bacteroidota > Adhaeribacter)
Derived from the reference map by orthology, which does not show that the pathway is active here.

Lysine biosynthesis, DAP aminotransferase pathway, aspartate => lysine (module M00527, complete in this genome)
(5) 2,3,4,5-Tetrahydrodipicolinate <=> LL-2,6-Diaminoheptanedioate. LL-2,6-Diaminoheptanedioate + 2-Oxoglutarate <=> 2,3,4,5-Tetrahydrodipicolinate + L-Glutamate + H2O (R07613, EC 2.6.1.83). Catalysed by LL-diaminopimelate aminotransferase: HUW51_10375.
(6) LL-2,6-Diaminoheptanedioate <=> meso-2,6-Diaminoheptanedioate (R02735, EC 5.1.1.7). Catalysed by diaminopimelate epimerase: HUW51_03140.
(7) meso-2,6-Diaminoheptanedioate <=> L-Lysine. meso-2,6-Diaminoheptanedioate <=> L-Lysine + CO2 (R00451, EC 4.1.1.20). Catalysed by diaminopimelate decarboxylase: lysA (HUW51_23975).

Deoxyribonucleotide biosynthesis, ADP/GDP/CDP/UDP => dATP/dGTP/dCTP/dUTP (module M00053, complete in this genome)
(1) ADP <=> dADP. dADP + Thioredoxin disulfide + H2O <=> Thioredoxin + ADP (R02017, EC 1.17.4.1). Catalysed by ribonucleoside-diphosphate reductase alpha chain: HUW51_08435; ribonucleoside-diphosphate reductase beta chain: HUW51_08430.
(2) dADP <=> dATP. ATP + dADP <=> ADP + dATP (R01137, EC 2.7.4.6). Catalysed by nucleoside-diphosphate kinase: HUW51_09455.
(3) New starting compound: GDP <=> dGDP. dGDP + Thioredoxin disulfide + H2O <=> GDP + Thioredoxin (R02019, EC 1.17.4.1). Catalysed by ribonucleoside-diphosphate reductase alpha chain: HUW51_08435; ribonucleoside-diphosphate reductase beta chain: HUW51_08430.
(4) dGDP <=> dGTP. ATP + dGDP <=> ADP + dGTP (R01857, EC 2.7.4.6). Catalysed by nucleoside-diphosphate kinase: HUW51_09455.
(5) New starting compound: CDP <=> dCDP. dCDP + Thioredoxin disulfide + H2O <=> Thioredoxin + CDP (R02024, EC 1.17.4.1). Catalysed by ribonucleoside-diphosphate reductase alpha chain: HUW51_08435; ribonucleoside-diphosphate reductase beta chain: HUW51_08430.
(6) dCDP <=> dCTP. ATP + dCDP <=> ADP + dCTP (R02326, EC 2.7.4.6). Catalysed by nucleoside-diphosphate kinase: HUW51_09455.
(7) New starting compound: UDP <=> dUDP. dUDP + Thioredoxin disulfide + H2O <=> Thioredoxin + UDP (R02018, EC 1.17.4.1). Catalysed by ribonucleoside-diphosphate reductase alpha chain: HUW51_08435; ribonucleoside-diphosphate reductase beta chain: HUW51_08430.
(8) dUDP <=> dUTP. ATP + dUDP <=> ADP + dUTP (R02331, EC 2.7.4.6). Catalysed by nucleoside-diphosphate kinase: HUW51_09455.

Tryptophan biosynthesis, chorismate => tryptophan (module M00023, complete in this genome)
(1) Chorismate <=> Anthranilate. Chorismate + Ammonia <=> Anthranilate + Pyruvate + H2O (R00985, EC 4.1.3.27). Catalysed by anthranilate synthase component I: HUW51_05185; anthranilate synthase component II: HUW51_05175. Alternatively: Chorismate + L-Glutamine <=> Anthranilate + Pyruvate + L-Glutamate (R00986, EC 4.1.3.27). Catalysed by anthranilate synthase component I: HUW51_05185; anthranilate synthase component II: HUW51_05175.
(2) Anthranilate <=> N-(5-Phospho-D-ribosyl)anthranilate. N-(5-Phospho-D-ribosyl)anthranilate + Diphosphate <=> Anthranilate + 5-Phospho-alpha-D-ribose 1-diphosphate (R01073, EC 2.4.2.18). Catalysed by anthranilate phosphoribosyltransferase: trpD (HUW51_05170).
(3) N-(5-Phospho-D-ribosyl)anthranilate <=> 1-(2-Carboxyphenylamino)-1-deoxy-D-ribulose 5-phosphate (R03509, EC 5.3.1.24). Catalysed by phosphoribosylanthranilate isomerase: HUW51_05160, HUW51_20960.
(4) 1-(2-Carboxyphenylamino)-1-deoxy-D-ribulose 5-phosphate <=> Indoleglycerol phosphate. 1-(2-Carboxyphenylamino)-1-deoxy-D-ribulose 5-phosphate <=> Indoleglycerol phosphate + CO2 + H2O (R03508, EC 4.1.1.48). Catalysed by indole-3-glycerol phosphate synthase: trpC (HUW51_05165).
(5) Indoleglycerol phosphate <=> L-Tryptophan. L-Serine + Indoleglycerol phosphate <=> L-Tryptophan + D-Glyceraldehyde 3-phosphate + H2O (R02722, EC 4.2.1.20). Catalysed by tryptophan synthase alpha chain: HUW51_05150; tryptophan synthase beta chain: trpB (HUW51_05155).

Threonine biosynthesis, aspartate => homoserine => threonine (module M00018, complete in this genome)
(1) L-Aspartate <=> 4-Phospho-L-aspartate. Reaction R00480 (HUW51_08325, HUW51_20095, HUW51_23970, thrA), as in step 1 of module M00527.
(2) 4-Phospho-L-aspartate <=> L-Aspartate 4-semialdehyde. Reaction R02291 (HUW51_02735), as in step 2 of module M00527.
(3) L-Aspartate 4-semialdehyde <=> L-Homoserine. L-Homoserine + NAD+ <=> L-Aspartate 4-semialdehyde + NADH + H+ (R01773, EC 1.1.1.3). Catalysed by homoserine dehydrogenase: HUW51_09500; bifunctional aspartokinase / homoserine dehydrogenase 1: thrA. Alternatively: L-Homoserine + NADP+ <=> L-Aspartate 4-semialdehyde + NADPH + H+ (R01775, EC 1.1.1.3). Catalysed by homoserine dehydrogenase: HUW51_09500; bifunctional aspartokinase / homoserine dehydrogenase 1: thrA.
(4) L-Homoserine <=> O-Phospho-L-homoserine. ATP + L-Homoserine <=> ADP + O-Phospho-L-homoserine (R01771, EC 2.7.1.39). Catalysed by homoserine kinase: HUW51_07105.
(5) O-Phospho-L-homoserine <=> L-Threonine. O-Phospho-L-homoserine + H2O <=> L-Threonine + Orthophosphate (R01466, EC 4.2.3.1). Catalysed by threonine synthase: thrC (HUW51_07110).

Lycopene biosynthesis, geranylgeranyl-PP => lycopene (module M00097, complete in this genome)
(1) Geranylgeranyl diphosphate <=> Prephytoene diphosphate. 2 Geranylgeranyl diphosphate <=> Diphosphate + Prephytoene diphosphate (R02065, EC 2.5.1.32). Catalysed by 15-cis-phytoene synthase: HUW51_16665.
(2) Prephytoene diphosphate <=> 15-cis-Phytoene. Prephytoene diphosphate <=> Diphosphate + 15-cis-Phytoene (R04218, EC 2.5.1.32). Catalysed by 15-cis-phytoene synthase: HUW51_16665.
(3) 15-cis-Phytoene <=> 15,9'-dicis-Phytofluene. Reaction R09653. No gene is listed for this step.
(4) 15,9'-dicis-Phytofluene <=> 9,15,9'-tricis-zeta-Carotene. Reaction R09654. No gene is listed for this step.
(5) 9,15,9'-tricis-zeta-Carotene <=> 9,9'-dicis-zeta-Carotene. Reaction R09655. No gene is listed for this step.
(6) 9,9'-dicis-zeta-Carotene <=> 7,9,9'-tricis-Neurosporene. Reaction R09656. No gene is listed for this step.
(7) 7,9,9'-tricis-Neurosporene <=> 7,9,7',9'-tetracis-Lycopene. Reaction R09658. No gene is listed for this step.
(8) 7,9,7',9'-tetracis-Lycopene <=> Lycopene. Reaction R07512. No gene is listed for this step.
(9) From the product of step 2: 15-cis-Phytoene <=> all-trans-Phytofluene. 15-cis-Phytoene + Acceptor <=> all-trans-Phytofluene + Reduced acceptor (R09692, EC 1.3.99.28, 1.3.99.29, 1.3.99.31). Catalysed by phytoene desaturase: crtI (HUW51_16660).
(10) all-trans-Phytofluene <=> all-trans-zeta-Carotene. all-trans-Phytofluene + Acceptor <=> all-trans-zeta-Carotene + Reduced acceptor (R04787, EC 1.3.99.28, 1.3.99.29, 1.3.99.31). Catalysed by phytoene desaturase: crtI.
(11) all-trans-zeta-Carotene <=> all-trans-Neurosporene. all-trans-zeta-Carotene + Reduced acceptor + Oxygen <=> all-trans-Neurosporene + 2 H2O + Acceptor (R04798, EC 1.3.99.26, 1.3.99.28, 1.3.99.31). Catalysed by phytoene desaturase: crtI.
(12) all-trans-Neurosporene <=> Lycopene. all-trans-Neurosporene + Reduced acceptor + Oxygen <=> Lycopene + Acceptor + 2 H2O (R04800, EC 1.3.99.26, 1.3.99.31). Catalysed by phytoene desaturase: crtI.

Ornithine biosynthesis, glutamate => ornithine (module M00028, complete in this genome)
(1) L-Glutamate <=> N-Acetyl-L-glutamate. Acetyl-CoA + L-Glutamate <=> CoA + N-Acetyl-L-glutamate (R00259, EC 2.3.1.1). Catalysed by amino-acid N-acetyltransferase: HUW51_00440, HUW51_09300.
(2) N-Acetyl-L-glutamate <=> N-Acetyl-L-glutamate 5-phosphate. ATP + N-Acetyl-L-glutamate <=> ADP + N-Acetyl-L-glutamate 5-phosphate (R02649, EC 2.7.2.8). Catalysed by acetylglutamate kinase: argB (HUW51_20350).
(3) N-Acetyl-L-glutamate 5-phosphate <=> N-Acetyl-L-glutamate 5-semialdehyde. N-Acetyl-L-glutamate 5-semialdehyde + Orthophosphate + NADP+ <=> N-Acetyl-L-glutamate 5-phosphate + NADPH + H+ (R03443, EC 1.2.1.38). Catalysed by N-acetyl-gamma-glutamyl-phosphate reductase: HUW51_20365.
(4) N-Acetyl-L-glutamate 5-semialdehyde <=> N-Acetylornithine. N-Acetylornithine + 2-Oxoglutarate <=> N-Acetyl-L-glutamate 5-semialdehyde + L-Glutamate (R02283, EC 2.6.1.11). Catalysed by acetylornithine/N-succinyldiaminopimelate aminotransferase: HUW51_20360.
(5) N-Acetylornithine <=> L-Ornithine. N-Acetylornithine + H2O <=> Acetate + L-Ornithine (R00669, EC 3.5.1.16). Catalysed by acetylornithine deacetylase: HUW51_20340.

Guanine ribonucleotide biosynthesis, IMP => GDP,GTP (module M00050, complete in this genome)
(1) IMP <=> Xanthosine 5'-phosphate. IMP + NAD+ + H2O <=> Xanthosine 5'-phosphate + NADH + H+ (R01130, EC 1.1.1.205). Catalysed by IMP dehydrogenase: guaB (HUW51_14645).
(2) Xanthosine 5'-phosphate <=> GMP. ATP + Xanthosine 5'-phosphate + Ammonia <=> AMP + Diphosphate + GMP (R01230, EC 6.3.5.2). Catalysed by GMP synthase (glutamine-hydrolysing): guaA (HUW51_16150). Alternatively: ATP + Xanthosine 5'-phosphate + L-Glutamine + H2O <=> AMP + Diphosphate + GMP + L-Glutamate (R01231, EC 6.3.5.2). Catalysed by GMP synthase (glutamine-hydrolysing): guaA.
(3) GMP <=> GDP. ATP + GMP <=> ADP + GDP (R00332, EC 2.7.4.8). Catalysed by guanylate kinase: gmk (HUW51_03535).
(4) GDP <=> GTP. ATP + GDP <=> ADP + GTP (R00330, EC 2.7.4.6). Catalysed by nucleoside-diphosphate kinase: HUW51_09455.

Pyrimidine ribonucleotide biosynthesis, UMP => UDP/UTP,CDP/CTP (module M00052, complete in this genome)
(1) UMP <=> UDP. ATP + UMP <=> ADP + UDP (R00158, EC 2.7.4.22). Catalysed by uridylate kinase: HUW51_03435.
(2) UDP <=> UTP. ATP + UDP <=> ADP + UTP (R00156, EC 2.7.4.6). Catalysed by nucleoside-diphosphate kinase: HUW51_09455.
(3) UTP <=> CTP. ATP + UTP + Ammonia <=> ADP + Orthophosphate + CTP (R00571, EC 6.3.4.2). Catalysed by CTP synthase: HUW51_21470. Alternatively: ATP + UTP + L-Glutamine + H2O <=> ADP + Orthophosphate + CTP + L-Glutamate (R00573, EC 6.3.4.2). Catalysed by CTP synthase: HUW51_21470.
(4) CTP <=> CDP. ATP + CDP <=> ADP + CTP (R00570, EC 2.7.4.6). Catalysed by nucleoside-diphosphate kinase: HUW51_09455.

ADP-LDmanHep biosynthesis, sedoheptulose-7P => ADP-LDmanHep (module M00064, complete in this genome)
(1) Sedoheptulose 7-phosphate <=> D-glycero-beta-D-manno-Heptose 7-phosphate (R05645, EC 5.3.1.28). Catalysed by D-sedoheptulose 7-phosphate isomerase: lpcA (HUW51_11870).
(2) D-glycero-beta-D-manno-Heptose 7-phosphate <=> D-glycero-beta-D-manno-Heptose 1,7-bisphosphate. ATP + D-glycero-beta-D-manno-Heptose 7-phosphate <=> ADP + D-glycero-beta-D-manno-Heptose 1,7-bisphosphate (R05646, EC 2.7.1.167). Catalysed by D-glycero-beta-D-manno-heptose-7-phosphate kinase: HUW51_03930.
(3) D-glycero-beta-D-manno-Heptose 1,7-bisphosphate <=> D-glycero-beta-D-manno-Heptose 1-phosphate. D-glycero-beta-D-manno-Heptose 1,7-bisphosphate + H2O <=> D-glycero-beta-D-manno-Heptose 1-phosphate + Orthophosphate (R05647, EC 3.1.3.82). Catalysed by D-glycero-D-manno-heptose 1,7-bisphosphate phosphatase: HUW51_18510.
(4) D-glycero-beta-D-manno-Heptose 1-phosphate <=> ADP-D-glycero-beta-D-manno-heptose. ATP + D-glycero-beta-D-manno-Heptose 1-phosphate <=> Diphosphate + ADP-D-glycero-beta-D-manno-heptose (R05644, EC 2.7.7.70). Catalysed by D-glycero-beta-D-manno-heptose 1-phosphate adenylyltransferase: rfaE2 (HUW51_07520).
(5) ADP-D-glycero-beta-D-manno-heptose <=> ADP-L-glycero-beta-D-manno-heptose (R05176, EC 5.1.3.20). Catalysed by ADP-L-glycero-D-manno-heptose 6-epimerase: rfaD (HUW51_01645).

Pantothenate biosynthesis, valine/L-aspartate => pantothenate (module M00119, complete in this genome)
(1) L-Valine <=> 3-Methyl-2-oxobutanoic acid. Reaction R01214 (HUW51_07670, HUW51_13505, HUW51_20270), as in step 5 of module M00019.
(2) 3-Methyl-2-oxobutanoic acid <=> 2-Dehydropantoate. 5,10-Methylenetetrahydrofolate + 3-Methyl-2-oxobutanoic acid + H2O <=> Tetrahydrofolate + 2-Dehydropantoate (R01226, EC 2.1.2.11). Catalysed by 3-methyl-2-oxobutanoate hydroxymethyltransferase: panB (HUW51_23590).
(3) 2-Dehydropantoate <=> (R)-Pantoate. (R)-Pantoate + NADP+ <=> 2-Dehydropantoate + NADPH + H+ (R02472, EC 1.1.1.169). Catalysed by 2-dehydropantoate 2-reductase: HUW51_05455.
(4) New starting compound: L-Aspartate <=> beta-Alanine. L-Aspartate <=> beta-Alanine + CO2 (R00489, EC 4.1.1.11). Catalysed by aspartate 1-decarboxylase: HUW51_07510.
(5) (R)-Pantoate + beta-Alanine <=> Pantothenate. ATP + (R)-Pantoate + beta-Alanine <=> AMP + Diphosphate + Pantothenate (R02473, EC 6.3.2.1). Catalysed by pantoate--beta-alanine ligase: HUW51_07505.

Biotin biosynthesis, pimeloyl-ACP/CoA => biotin (module M00123, complete in this genome)
(1) Pimeloyl-[acyl-carrier protein] <=> 8-Amino-7-oxononanoate. Pimeloyl-[acyl-carrier protein] + L-Alanine <=> 8-Amino-7-oxononanoate + Acyl-carrier protein + CO2 (R10124, EC 2.3.1.47). Catalysed by 8-amino-7-oxononanoate synthase: HUW51_02350, HUW51_23945.
(2) New starting compound: Pimeloyl-CoA <=> 8-Amino-7-oxononanoate. Pimeloyl-CoA + L-Alanine <=> 8-Amino-7-oxononanoate + CoA + CO2 (R03210, EC 2.3.1.47). Catalysed by 8-amino-7-oxononanoate synthase: HUW51_02350, HUW51_23945.
(3) 8-Amino-7-oxononanoate <=> 7,8-Diaminononanoate. S-Adenosyl-L-methionine + 8-Amino-7-oxononanoate <=> S-Adenosyl-4-methylthio-2-oxobutanoate + 7,8-Diaminononanoate (R03231, EC 2.6.1.62). Catalysed by adenosylmethionine---8-amino-7-oxononanoate aminotransferase: bioA (HUW51_23955).
(4) 7,8-Diaminononanoate <=> Dethiobiotin. ATP + 7,8-Diaminononanoate + CO2 <=> ADP + Orthophosphate + Dethiobiotin (R03182, EC 6.3.3.3). Catalysed by dethiobiotin synthetase: bioD (HUW51_23950).
(5) Dethiobiotin <=> Biotin. Dethiobiotin + Sulfur donor + 2 S-Adenosyl-L-methionine + 2 e- + 2 H+ <=> Biotin + 2 L-Methionine + 2 5'-Deoxyadenosine (R01078, EC 2.8.1.6). Catalysed by biotin synthase: bioB (HUW51_23940).

Galacturonate degradation, bacteria, galacturonate => pyruvate + glyceraldehyde-3P (module M00631, complete in this genome)
(1) D-Galacturonate <=> D-Tagaturonate (R01983, EC 5.3.1.12). Catalysed by glucuronate isomerase: uxaC (HUW51_13300).
(2) D-Tagaturonate <=> D-Altronate. D-Altronate + NAD+ <=> D-Tagaturonate + NADH + H+ (R02555, EC 1.1.1.58). Catalysed by tagaturonate reductase: HUW51_13295.
(3) D-Altronate <=> 2-Dehydro-3-deoxy-D-gluconate. D-Altronate <=> 2-Dehydro-3-deoxy-D-gluconate + H2O (R01540, EC 4.2.1.7). Catalysed by altronate hydrolase: HUW51_15375.
(4) 2-Dehydro-3-deoxy-D-gluconate <=> 2-Dehydro-3-deoxy-6-phospho-D-gluconate. ATP + 2-Dehydro-3-deoxy-D-gluconate <=> ADP + 2-Dehydro-3-deoxy-6-phospho-D-gluconate (R01541, EC 2.7.1.45). Catalysed by 2-dehydro-3-deoxygluconokinase: HUW51_10000.
(5) 2-Dehydro-3-deoxy-6-phospho-D-gluconate <=> Pyruvate + D-Glyceraldehyde 3-phosphate. 2-Dehydro-3-deoxy-6-phospho-D-gluconate <=> D-Glyceraldehyde 3-phosphate + Pyruvate (R05605, EC 4.1.2.14). Catalysed by 2-dehydro-3-deoxyphosphogluconate aldolase / (4S)-4-hydroxy-2-oxoglutarate aldolase: HUW51_08755, HUW51_10005.

GDP-D-Rha4N biosynthesis, Fru-6P => GDP-D-Rha4N (module M01006, complete in this genome)
(1) D-Fructose 6-phosphate <=> D-Mannose 6-phosphate. D-Mannose 6-phosphate <=> D-Fructose 6-phosphate (R00772, EC 5.3.1.8). Catalysed by mannose-6-phosphate isomerase: HUW51_11950.
(2) D-Mannose 6-phosphate <=> D-Mannose 1-phosphate (R01818, EC 5.4.2.8). Catalysed by phosphomannomutase: glmM (HUW51_11270).
(3) D-Mannose 1-phosphate <=> GDP-mannose. GTP + D-Mannose 1-phosphate <=> Diphosphate + GDP-mannose (R00885, EC 2.7.7.13). Catalysed by mannose-1-phosphate guanylyltransferase: HUW51_22160.
(4) GDP-mannose <=> GDP-4-dehydro-6-deoxy-D-mannose. GDP-mannose <=> GDP-4-dehydro-6-deoxy-D-mannose + H2O (R00888, EC 4.2.1.47). Catalysed by GDPmannose 4,6-dehydratase: gmd (HUW51_06065).
(5) GDP-4-dehydro-6-deoxy-D-mannose <=> GDP-4-amino-4,6-dideoxy-alpha-D-mannose. GDP-4-amino-4,6-dideoxy-alpha-D-mannose + 2-Oxoglutarate <=> GDP-4-dehydro-6-deoxy-D-mannose + L-Glutamate (R10460, EC 2.6.1.102). Catalysed by perosamine synthetase: HUW51_14145.

Adenine ribonucleotide biosynthesis, IMP => ADP,ATP (module M00049, complete in this genome)
(1) IMP <=> N6-(1,2-Dicarboxyethyl)-AMP. GTP + IMP + L-Aspartate <=> GDP + Orthophosphate + N6-(1,2-Dicarboxyethyl)-AMP (R01135, EC 6.3.4.4). Catalysed by adenylosuccinate synthase: HUW51_01575.
(2) N6-(1,2-Dicarboxyethyl)-AMP <=> AMP. N6-(1,2-Dicarboxyethyl)-AMP <=> Fumarate + AMP (R01083, EC 4.3.2.2). Catalysed by adenylosuccinate lyase: purB.
(3) AMP <=> ADP. ATP + AMP <=> 2 ADP (R00127, EC 2.7.4.3). Catalysed by adenylate kinase: HUW51_14265.
(4) ADP <=> ATP. ATP + NDP <=> ADP + Nucleoside triphosphate (R00331, EC 2.7.4.6). Catalysed by nucleoside-diphosphate kinase: HUW51_09455.

CMP-KDO biosynthesis, ribulose-5P => CMP-KDO (module M00063, complete in this genome)
(1) D-Ribulose 5-phosphate <=> D-Arabinose 5-phosphate. D-Arabinose 5-phosphate <=> D-Ribulose 5-phosphate (R01530, EC 5.3.1.13). Catalysed by arabinose-5-phosphate isomerase: HUW51_22155.
(2) D-Arabinose 5-phosphate <=> 3-Deoxy-D-manno-octulosonate 8-phosphate. 3-Deoxy-D-manno-octulosonate 8-phosphate + Orthophosphate <=> Phosphoenolpyruvate + D-Arabinose 5-phosphate + H2O (R03254, EC 2.5.1.55). Catalysed by 2-dehydro-3-deoxyphosphooctonate aldolase (KDO 8-P synthase): kdsA (HUW51_21530).
(3) 3-Deoxy-D-manno-octulosonate 8-phosphate <=> 3-Deoxy-D-manno-octulosonate. 3-Deoxy-D-manno-octulosonate 8-phosphate + H2O <=> 3-Deoxy-D-manno-octulosonate + Orthophosphate (R03350, EC 3.1.3.45). Catalysed by 3-deoxy-D-manno-octulosonate 8-phosphate phosphatase (KDO 8-P phosphatase): HUW51_09355.
(4) 3-Deoxy-D-manno-octulosonate <=> CMP-3-deoxy-D-manno-octulosonate. CTP + 3-Deoxy-D-manno-octulosonate <=> Diphosphate + CMP-3-deoxy-D-manno-octulosonate (R03351, EC 2.7.7.38). Catalysed by 3-deoxy-manno-octulosonate cytidylyltransferase (CMP-KDO synthetase): kdsB (HUW51_01265).

Assimilatory sulfate reduction, sulfate => H2S (module M00176, complete in this genome)
(1) Sulfate <=> Adenylyl sulfate. ATP + Sulfate <=> Diphosphate + Adenylyl sulfate (R00529, EC 2.7.7.4). Catalysed by sulfate adenylyltransferase subunit 1: cysN (HUW51_14360); sulfate adenylyltransferase subunit 2: cysD (HUW51_14365).
(2) Adenylyl sulfate <=> 3'-Phosphoadenylyl sulfate. ATP + Adenylyl sulfate <=> ADP + 3'-Phosphoadenylyl sulfate (R00509, EC 2.7.1.25). Catalysed by adenylylsulfate kinase: cysC (HUW51_14370).
(3) 3'-Phosphoadenylyl sulfate <=> Sulfite. Thioredoxin + 3'-Phosphoadenylyl sulfate <=> Thioredoxin disulfide + Sulfite + Adenosine 3',5'-bisphosphate (R02021, EC 1.8.4.8). Catalysed by phosphoadenosine phosphosulfate reductase: HUW51_14405.
(4) Sulfite <=> Hydrogen sulfide. Hydrogen sulfide + 6 Oxidized ferredoxin + 3 H2O <=> Sulfite + 6 Reduced ferredoxin + 6 H+ (R00859, EC 1.8.7.1). Catalysed by sulfite reductase (ferredoxin): HUW51_08570.

UDP-Glc biosynthesis, Glc => UDP-Glc (module M00549, complete in this genome)
(1) alpha-D-Glucose <=> alpha-D-Glucose 6-phosphate. Reaction R01786 (HUW51_17940), as in step 1 of module M00001. Alternatively: Reaction R02189 (HUW51_17305), as in step 1 of module M00001.
(2) alpha-D-Glucose 6-phosphate <=> D-Glucose 1-phosphate. D-Glucose 1-phosphate <=> alpha-D-Glucose 6-phosphate (R00959, EC 5.4.2.2). Catalysed by phosphoglucomutase: HUW51_24075.
(3) D-Glucose 1-phosphate <=> UDP-glucose. UTP + D-Glucose 1-phosphate <=> Diphosphate + UDP-glucose (R00289, EC 2.7.7.9). Catalysed by UTP--glucose-1-phosphate uridylyltransferase: galU (HUW51_05130).

Glycine cleavage system (module M00621, complete in this genome)
(1) Glycine + Lipoylprotein <=> [Protein]-S8-aminomethyldihydrolipoyllysine + CO2 (R03425, EC 1.4.4.2). Catalysed by glycine cleavage system P protein (glycine dehydrogenase): gcvP (HUW51_24410).
(2) [Protein]-S8-aminomethyldihydrolipoyllysine + Tetrahydrofolate <=> Dihydrolipoylprotein + 5,10-Methylenetetrahydrofolate + Ammonia (R04125, EC 2.1.2.10). Catalysed by glycine cleavage system T protein (aminomethyltransferase): gcvT (HUW51_19980).
(3) Dihydrolipoylprotein <=> Lipoylprotein. Dihydrolipoylprotein + NAD+ <=> Lipoylprotein + NADH + H+ (R03815, EC 1.8.1.4). Catalysed by dihydrolipoyl dehydrogenase: lpdA.
(4) From the substrate of step 2: Glycine + Tetrahydrofolate <=> Ammonia + 5,10-Methylenetetrahydrofolate. Glycine + Tetrahydrofolate + NAD+ <=> 5,10-Methylenetetrahydrofolate + Ammonia + CO2 + NADH + H+ (R01221, EC 1.4.1.27). Catalysed by glycine cleavage system P protein (glycine dehydrogenase): gcvP; dihydrolipoyl dehydrogenase: lpdA; glycine cleavage system T protein (aminomethyltransferase): gcvT; glycine cleavage system H protein: gcvH (HUW51_02835).

Galactose degradation, Leloir pathway, galactose => alpha-D-glucose-1P (module M00632, complete in this genome)
(1) D-Galactose <=> alpha-D-Galactose (R10619, EC 5.1.3.3). Catalysed by aldose 1-epimerase: HUW51_06920, HUW51_13745, HUW51_13960, HUW51_15225, HUW51_23145.
(2) alpha-D-Galactose <=> alpha-D-Galactose 1-phosphate. ATP + alpha-D-Galactose <=> ADP + alpha-D-Galactose 1-phosphate (R01092, EC 2.7.1.6). Catalysed by galactokinase: HUW51_06915.
(3) alpha-D-Galactose 1-phosphate + UDP-glucose <=> UDP-alpha-D-galactose + D-Glucose 1-phosphate. UDP-glucose + alpha-D-Galactose 1-phosphate <=> D-Glucose 1-phosphate + UDP-alpha-D-galactose (R00955, EC 2.7.7.12). Catalysed by UDPglucose--hexose-1-phosphate uridylyltransferase: HUW51_06910.
(4) UDP-alpha-D-galactose <=> UDP-glucose. UDP-glucose <=> UDP-alpha-D-galactose (R00291, EC 5.1.3.2). Catalysed by UDP-glucose 4-epimerase: HUW51_14410, HUW51_15365, galE (HUW51_22790).

Leucine biosynthesis, 2-oxoisovalerate => 2-oxoisocaproate (module M00432, complete in this genome)
(1) 3-Methyl-2-oxobutanoic acid + Acetyl-CoA <=> alpha-Isopropylmalate. alpha-Isopropylmalate + CoA <=> Acetyl-CoA + 3-Methyl-2-oxobutanoic acid + H2O (R01213, EC 2.3.3.13). Catalysed by 2-isopropylmalate synthase: HUW51_07115.
(2) alpha-Isopropylmalate => (2R,3S)-3-Isopropylmalate. alpha-Isopropylmalate <=> 2-Isopropylmaleate + H2O (R03968, EC 4.2.1.33). Catalysed by 3-isopropylmalate/(R)-2-methylmalate dehydratase large subunit: leuC (HUW51_07120); 3-isopropylmalate/(R)-2-methylmalate dehydratase small subunit: leuD (HUW51_07125). Then: (2R,3S)-3-Isopropylmalate <=> 2-Isopropylmaleate + H2O (R04001, EC 4.2.1.33). Catalysed by 3-isopropylmalate/(R)-2-methylmalate dehydratase large subunit: leuC; 3-isopropylmalate/(R)-2-methylmalate dehydratase small subunit: leuD.
(3) (2R,3S)-3-Isopropylmalate <=> 4-Methyl-2-oxopentanoate. (2R,3S)-3-Isopropylmalate + NAD+ <=> (2S)-2-Isopropyl-3-oxosuccinate + NADH + H+ (R04426, EC 1.1.1.85). Catalysed by 3-isopropylmalate dehydrogenase: leuB (HUW51_07165). Then: 4-Methyl-2-oxopentanoate + CO2 <=> (2S)-2-Isopropyl-3-oxosuccinate (R01652). Non-enzymatic.

Fatty acid biosynthesis, initiation (module M00082, complete in this genome)
(1) Acetyl-CoA <=> Malonyl-CoA. ATP + Acetyl-CoA + HCO3- <=> ADP + Orthophosphate + Malonyl-CoA (R00742, EC 6.4.1.2). Catalysed by acetyl-CoA carboxylase, biotin carboxylase subunit: accC (HUW51_20675), HUW51_20895; acetyl-CoA carboxylase carboxyl transferase subunit alpha: HUW51_21985; acetyl-CoA carboxylase carboxyl transferase subunit beta: HUW51_10320; acetyl-CoA carboxylase biotin carboxyl carrier protein: accB (HUW51_20680).
(2) Malonyl-CoA <=> Malonyl-[acyl-carrier protein]. Malonyl-CoA + Acyl-carrier protein <=> CoA + Malonyl-[acyl-carrier protein] (R01626, EC 2.3.1.39). Catalysed by [acyl-carrier-protein] S-malonyltransferase: fabD (HUW51_01325).
(3) From the substrate of step 1: Acetyl-CoA <=> Acetyl-[acyl-carrier protein]. Reaction R01624. No gene is listed for this step.
(4) Acetyl-[acyl-carrier protein] + Malonyl-[acyl-carrier protein] <=> Acetoacetyl-[acp]. Reaction R04355 (fabF), as in step 1 of module M00083.
  Alternative to steps 3-4: Acetyl-CoA + Malonyl-[acyl-carrier protein] <=> Acetoacetyl-[acp]. Acetyl-CoA + Malonyl-[acyl-carrier protein] <=> Acetoacetyl-[acp] + CoA + CO2 (R10707, EC 2.3.1.180). Catalysed by 3-oxoacyl-[acyl-carrier-protein] synthase III: HUW51_19750, HUW51_20690.

dTDP-L-Rha biosynthesis, Glc-1P => dTDP-L-Rha (module M00793, complete in this genome)
(1) D-Glucose 1-phosphate <=> dTDP-glucose. dTTP + D-Glucose 1-phosphate <=> Diphosphate + dTDP-glucose (R02328, EC 2.7.7.24). Catalysed by glucose-1-phosphate thymidylyltransferase: HUW51_02780, rfbA (HUW51_22805).
(2) dTDP-glucose <=> dTDP-4-oxo-6-deoxy-D-glucose. dTDP-glucose <=> dTDP-4-oxo-6-deoxy-D-glucose + H2O (R06513, EC 4.2.1.46). Catalysed by dTDP-glucose 4,6-dehydratase: HUW51_14135, rfbB (HUW51_22795).
(3) dTDP-4-oxo-6-deoxy-D-glucose <=> dTDP-4-dehydro-beta-L-rhamnose (R06514, EC 5.1.3.13). Catalysed by dTDP-4-dehydrorhamnose 3,5-epimerase: rfbC (HUW51_02675).
(4) dTDP-4-dehydro-beta-L-rhamnose <=> dTDP-L-rhamnose. dTDP-L-rhamnose + NADP+ <=> dTDP-4-dehydro-beta-L-rhamnose + NADPH + H+ (R02777, EC 1.1.1.133). Catalysed by dTDP-4-dehydrorhamnose reductase: HUW51_03160, HUW51_06050.

Lipoic acid biosynthesis, plants and bacteria, octanoyl-ACP => dihydrolipoyl-E2/H (module M00881, complete in this genome)
(1) Octanoyl-[acp] <=> [Lipoyl-carrier protein E2]-N6-octanoyl-L-lysine. Octanoyl-[acp] + Lipoyl-carrier protein E2 <=> [Lipoyl-carrier protein E2]-N6-octanoyl-L-lysine + Acyl-carrier protein (R12427, EC 2.3.1.181). Catalysed by lipoyl(octanoyl) transferase: lipB (HUW51_06685).
(2) [Lipoyl-carrier protein E2]-N6-octanoyl-L-lysine <=> Enzyme N6-(dihydrolipoyl)lysine. [Lipoyl-carrier protein E2]-N6-octanoyl-L-lysine + [Fe-S] cluster scaffold protein carrying a [4Fe-4S]2+ cluster + 2 S-Adenosyl-L-methionine + 2 Reduced [2Fe-2S] ferredoxin + 8 H+ <=> Enzyme N6-(dihydrolipoyl)lysine + [Fe-S] cluster scaffold protein + 2 Hydrogen sulfide + 4 Fe2+ + 2 L-Methionine + 2 5'-Deoxyadenosine + 2 Oxidized [2Fe-2S] ferredoxin (R12423, EC 2.8.1.8). Catalysed by lipoyl synthase: lipA (HUW51_02930).
(3) From the substrate of step 1: Octanoyl-[acp] <=> [Glycine cleavage system H]-N6-octanoyl-L-lysine. Octanoyl-[acp] + Glycine cleavage system H <=> [Glycine cleavage system H]-N6-octanoyl-L-lysine + Acyl-carrier protein (R12428, EC 2.3.1.181). Catalysed by lipoyl(octanoyl) transferase: lipB.
(4) [Glycine cleavage system H]-N6-octanoyl-L-lysine <=> Dihydrolipoylprotein. [Glycine cleavage system H]-N6-octanoyl-L-lysine + [Fe-S] cluster scaffold protein carrying a [4Fe-4S]2+ cluster + 2 S-Adenosyl-L-methionine + 2 Reduced [2Fe-2S] ferredoxin + 8 H+ <=> Dihydrolipoylprotein + [Fe-S] cluster scaffold protein + 2 Hydrogen sulfide + 4 Fe2+ + 2 L-Methionine + 2 5'-Deoxyadenosine + 2 Oxidized [2Fe-2S] ferredoxin (R12424, EC 2.8.1.8). Catalysed by lipoyl synthase: lipA.

Proline metabolism (module M00972, complete in this genome)
(1) L-Ornithine <=> L-Glutamate 5-semialdehyde. L-Ornithine + 2-Oxoglutarate <=> L-Glutamate 5-semialdehyde + L-Glutamate (R00667, EC 2.6.1.13). Catalysed by ornithine--oxo-acid transaminase: rocD (HUW51_04720).
(2) L-Glutamate 5-semialdehyde <=> (S)-1-Pyrroline-5-carboxylate. L-Glutamate 5-semialdehyde <=> (S)-1-Pyrroline-5-carboxylate + H2O (R03314). Non-enzymatic.
(3) (S)-1-Pyrroline-5-carboxylate <=> L-Proline. L-Proline + NAD+ <=> (S)-1-Pyrroline-5-carboxylate + NADH + H+ (R01248, EC 1.5.1.2). Catalysed by pyrroline-5-carboxylate reductase: proC (HUW51_20345). Alternatively: L-Proline + NADP+ <=> (S)-1-Pyrroline-5-carboxylate + NADPH + H+ (R01251, EC 1.5.1.2). Catalysed by pyrroline-5-carboxylate reductase: proC.
(4) L-Proline <=> (S)-1-Pyrroline-5-carboxylate. L-Proline + Quinone <=> (S)-1-Pyrroline-5-carboxylate + Hydroquinone (R01253, EC 1.5.5.2). Catalysed by proline dehydrogenase: HUW51_15575.

Guanine ribonucleotide degradation, GMP => Urate (module M00959, complete in this genome)
(1) GMP <=> Guanosine. GMP + H2O <=> Guanosine + Orthophosphate (R01227, EC 3.1.3.5). Catalysed by 5'-nucleotidase: HUW51_03815, HUW51_11305; 5'/3'-nucleotidase: surE (HUW51_10350).
(2) Guanosine <=> Guanine. Guanosine + Orthophosphate <=> Guanine + alpha-D-Ribose 1-phosphate (R02147, EC 2.4.2.1). Catalysed by purine-nucleoside phosphorylase: HUW51_02270; purine/pyrimidine-nucleoside phosphorylase: HUW51_06290.
(3) Guanine <=> Xanthine. Guanine + H2O <=> Xanthine + Ammonia (R01676, EC 3.5.4.3). Catalysed by guanine deaminase: HUW51_16255.
(4) Xanthine <=> Urate. Xanthine + NAD+ + H2O <=> Urate + NADH + H+ (R02103, EC 1.17.1.4). Catalysed by xanthine dehydrogenase YagR molybdenum-binding subunit: HUW51_01120, HUW51_22600; xanthine dehydrogenase YagS FAD-binding subunit: HUW51_01125, HUW51_22595; xanthine dehydrogenase YagT iron-sulfur-binding subunit: HUW51_01130, HUW51_22590.

UDP-GalNAcA biosynthesis, UDP-GlcNAc => UDP-GalNAcA (module M01036, complete in this genome)
(1) UDP-N-acetyl-alpha-D-glucosamine <=> UDP-N-acetyl-2-amino-2-deoxy-D-glucuronate. UDP-N-acetyl-alpha-D-glucosamine + 2 NAD+ + H2O <=> UDP-N-acetyl-2-amino-2-deoxy-D-glucuronate + 2 NADH + 2 H+ (R00421, EC 1.1.1.136). Catalysed by UDP-N-acetyl-D-glucosamine/UDP-N-acetyl-D-galactosamine dehydrogenase: HUW51_22785.
(2) UDP-N-acetyl-2-amino-2-deoxy-D-glucuronate <=> UDP-N-acetyl-D-galactosaminuronic acid (R08706, EC 5.1.3.45). Catalysed by UDP-N-acetylglucosamine/UDP-N-acetyl-alpha-D-glucosaminouronate 4-epimerase: HUW51_22800.
(3) From the substrate of step 1: UDP-N-acetyl-alpha-D-glucosamine <=> UDP-N-acetyl-D-galactosamine (R00418, EC 5.1.3.7). Catalysed by UDP-N-acetylglucosamine/UDP-N-acetyl-alpha-D-glucosaminouronate 4-epimerase: HUW51_22800.
(4) UDP-N-acetyl-D-galactosamine <=> UDP-N-acetyl-D-galactosaminuronic acid. UDP-N-acetyl-D-galactosamine + 2 NAD+ + H2O <=> UDP-N-acetyl-D-galactosaminuronic acid + 2 NADH + 2 H+ (R06894, EC 1.1.1.-). Catalysed by UDP-N-acetyl-D-glucosamine/UDP-N-acetyl-D-galactosamine dehydrogenase: HUW51_22785.

Astaxanthin biosynthesis, beta-carotene => astaxanthin (module M01044, complete in this genome)
(1) beta-Carotene <=> Echinenone. beta-Carotene + 2 Reduced acceptor + 2 Oxygen <=> Echinenone + 2 Acceptor + 3 H2O (R05345, EC 1.14.99.63). Catalysed by beta-carotene/zeaxanthin 4-ketolase: HUW51_16685.
(2) Echinenone <=> Canthaxanthin. Echinenone + 2 Reduced acceptor + 2 Oxygen <=> Canthaxanthin + 2 Acceptor + 3 H2O (R07563, EC 1.14.99.63). Catalysed by beta-carotene/zeaxanthin 4-ketolase: HUW51_16685.
(3) Canthaxanthin <=> Phoenicoxanthin. Canthaxanthin + 2 Reduced ferredoxin + H+ + Oxygen <=> Phoenicoxanthin + 2 Oxidized ferredoxin + H2O (R07568, EC 1.14.15.24). Catalysed by beta-carotene 3-hydroxylase: HUW51_16645.
(4) Phoenicoxanthin <=> Astaxanthin. Phoenicoxanthin + 2 Reduced ferredoxin + H+ + Oxygen <=> Astaxanthin + 2 Oxidized ferredoxin + H2O (R07572, EC 1.14.15.24). Catalysed by beta-carotene 3-hydroxylase: HUW51_16645.

Proline biosynthesis, glutamate => proline (module M00015, complete in this genome)
(1) L-Glutamate <=> L-Glutamyl 5-phosphate. ATP + L-Glutamate <=> ADP + L-Glutamyl 5-phosphate (R00239, EC 2.7.2.11). Catalysed by glutamate 5-kinase: proB (HUW51_24335).
(2) L-Glutamyl 5-phosphate <=> L-Glutamate 5-semialdehyde. L-Glutamate 5-semialdehyde + Orthophosphate + NADP+ <=> L-Glutamyl 5-phosphate + NADPH + H+ (R03313, EC 1.2.1.41). Catalysed by glutamate-5-semialdehyde dehydrogenase: HUW51_24340.
(3) L-Glutamate 5-semialdehyde <=> (S)-1-Pyrroline-5-carboxylate. L-Glutamate 5-semialdehyde <=> (S)-1-Pyrroline-5-carboxylate + H2O (R03314). Non-enzymatic.
(4) (S)-1-Pyrroline-5-carboxylate <=> L-Proline. Reaction R01251 (proC), as in step 3 of module M00972.

Phosphatidylethanolamine (PE) biosynthesis, PA => PS => PE (module M00093, complete in this genome)
(1) Phosphatidate <=> CDP-diacylglycerol. CTP + Phosphatidate <=> Diphosphate + CDP-diacylglycerol (R01799, EC 2.7.7.41). Catalysed by phosphatidate cytidylyltransferase: HUW51_22755.
(2) CDP-diacylglycerol <=> Phosphatidylserine. CDP-diacylglycerol + L-Serine <=> CMP + Phosphatidylserine (R01800, EC 2.7.8.8). Catalysed by CDP-diacylglycerol---serine O-phosphatidyltransferase: pssA (HUW51_02880).
(3) Phosphatidylserine <=> Phosphatidylethanolamine. Phosphatidylserine <=> Phosphatidylethanolamine + CO2 (R02055, EC 4.1.1.65). Catalysed by phosphatidylserine decarboxylase: HUW51_22760.

CMP-Leg5Ac7Ac biosynthesis, UDP-BacNAc4NAc => CMP-Leg5Ac7Ac (module M01011, complete in this genome)
(1) UDP-N,N'-diacetylbacillosamine <=> 2,4-Diacetamido-2,4,6-trideoxy-D-mannopyranose. UDP-N,N'-diacetylbacillosamine + H2O <=> UDP + 2,4-Diacetamido-2,4,6-trideoxy-D-mannopyranose (R10187, EC 3.2.1.184). Catalysed by GDP/UDP-N,N'-diacetylbacillosamine 2-epimerase (hydrolysing): neuC (HUW51_14160).
(2) 2,4-Diacetamido-2,4,6-trideoxy-D-mannopyranose <=> N,N'-Diacetyllegionaminate. 2,4-Diacetamido-2,4,6-trideoxy-D-mannopyranose + Phosphoenolpyruvate + H2O <=> N,N'-Diacetyllegionaminate + Orthophosphate (R10304, EC 2.5.1.101). Catalysed by N,N'-diacetyllegionaminate synthase: neuB (HUW51_14155).
(3) N,N'-Diacetyllegionaminate <=> CMP-N,N'-diacetyllegionaminate. CTP + N,N'-Diacetyllegionaminate <=> CMP-N,N'-diacetyllegionaminate + Diphosphate (R10182, EC 2.7.7.82). Catalysed by CMP-N,N'-diacetyllegionaminic acid synthase: HUW51_14180.
